A KEGG organism pathway
Organism: Streptococcus pyogenes SSI-1 (serotype M3) (Prokaryotes > Bacteria > Bacilli > Streptococcus)
Projected from a reference pathway through KEGG orthologs, so not all of it need apply to this organism.

Genes:
  SPs1536: putative cyclophilin-type protein [K03767; EC 5.2.1.8]

The pathway described above: Viral life cycle - HIV-1 - Streptococcus pyogenes SSI-1 (serotype M3)
KEGG pathway sps03250
Class: Genetic Information Processing > Information processing in viruses
